Energy Metabolism in an organism or community that the file does not name
Subsystem of 5C01 (sirno/niche_expansion_data), a genome-scale metabolic model of an organism or community that the file does not name. It holds 7 reactions and 5 genes.
The model file names no subsystems; reactions are grouped by the subsystem or pathway that their identifiers have in BiGG, VMH, KEGG or MetaCyc, so a group may be only a fragment of its pathway.

- 3 H+ + Nicotinamide adenine dinucleotide - reduced + Ferredoxin (reduced form 4:2) → 2 H2 + Nicotinamide adenine dinucleotide + Ferredoxin (oxidized form 4:2) in the cytosol. Ferredoxin NADH linked hydrogenase, encoded by SEED_fig_1060_9_peg_2602.
- 3 H+ [cytosol] + Nicotinamide adenine dinucleotide - reduced [cytosol] + Ubiquinone [cytosol] → Nicotinamide adenine dinucleotide [cytosol] + 2 H+ [extracellular space] + Ubiquinol [cytosol]. NADH dehydrogenase, encoded by SEED_fig_1060_9_peg_2602.
- Flavin adenine dinucleotide reduced + Ubiquinone → Flavin adenine dinucleotide oxidized + Ubiquinol in the cytosol. Succinate dehydrogenase cytochrome b, encoded by SEED_fig_1060_9_peg_795.
- 4 H+ [cytosol] + 0.5 O2 [cytosol] + 2 Ferrocytochrome C [cytosol] → H2O [cytosol] + 2 H+ [periplasm] + 2 Ferricytochrome c [cytosol]. Cytochrome-c oxidase (2 protons translocated) periplasm (EC 1.9.3.1), no gene assigned.
- H+ [cytosol] + Menaquinol 8 [cytosol] + 2 Ferricytochrome c [cytosol] → Menaquinone 8 [cytosol] + 3 H+ [periplasm] + 2 Ferrocytochrome C [cytosol]. Menaquinone cytochrome oxidoreductase (periplasmic) 3 proton translocated / 2e-, encoded by SEED_fig_1060_9_peg_2003.
- 3 H+ [cytosol] + Menaquinone 8 [cytosol] + Formate [periplasm] → Menaquinol 8 [cytosol] + CO2 [periplasm] + 2 H+ [periplasm]. Formate Dehydrogenase (menaquinone-8) (periplasm) 2 protons (EC 1.2.2.1), encoded by SEED_fig_1060_9_peg_759.
- H+ [cytosol] + Ferricytochrome c [cytosol] + Periplasmic cytochromes c type - reduced [periplasm] → H+ [periplasm] + Ferrocytochrome C [cytosol] + Periplasmic cytochromes c type oxidized [periplasm]. Periplasmic Cytochromes Intracellular cytochrome electron transfer (proton coupled, 1 H+ in), encoded by SEED_fig_1060_9_peg_3421.

Genes: SEED_fig_1060_9_peg_2003, SEED_fig_1060_9_peg_759, SEED_fig_1060_9_peg_2602, SEED_fig_1060_9_peg_3421, SEED_fig_1060_9_peg_795